One subsystem of AGORA2 Streptococcus pneumoniae GA08825, a genome-scale metabolic model of Streptococcus pneumoniae GA08825, version 2.01: 4 reactions and 4 genes.

reaction | equation | compartment | EC | gene rule | PMID
Adenine Phosphoribosyltransferase | Adenine + 5-Phospho-alpha-D-ribose 1-diphosphate => AMP + Diphosphate | cytosol | 2.4.2.7, 2.4.2.8 | CN82_RS10155 | -
Guanine Phosphoribosyltransferase | Guanine + 5-Phospho-alpha-D-ribose 1-diphosphate => GMP + Diphosphate | cytosol | 2.4.2.22, 2.4.2.7, 2.4.2.8 | CN82_RS13670 | -
Hypoxanthine Phosphoribosyltransferase (Hypoxanthine) | Hypoxanthine + 5-Phospho-alpha-D-ribose 1-diphosphate => IMP + Diphosphate | cytosol | 2.4.2.8 | CN82_RS13670 | -
uracil phosphoribosyltransferase | 5-Phospho-alpha-D-ribose 1-diphosphate + uracil => Diphosphate + UMP | cytosol | 2.4.2.9 | (CN82_RS08980 or CN82_RS06575) and CN82_RS08980 | -

Genes: CN82_RS10155, CN82_RS13670, CN82_RS08980, CN82_RS06575

Subsystem: Nucleotide salvage pathway